Cell Envelope Biosynthesis in Bacillus subtilis subsp. subtilis str. 168
Subsystem of kl2_transposed_filled_constrained (YahyaFarooqi/AntiGEM), a genome-scale metabolic model of Bacillus subtilis subsp. subtilis str. 168. It holds 17 reactions and 18 genes.
The model file names no subsystems; reactions are grouped by the subsystem or pathway that their identifiers have in BiGG, VMH, KEGG or MetaCyc, so a group may be only a fragment of its pathway.

1. D-alanine-D-alanine ligase (reversible), EC 6.3.2.4
   2 D-Alanine + ATP -> ADP + D-Alanyl-D-alanine + H+ + Phosphate  (cytosol)
   Genes: ddlA
   Rhea 11226, 11224; KEGG R01150; MetaNetX MNXR95678

2. UDP-N-acetylmuramoyl-L-alanyl-D-glutamyl-meso-2,6-diaminopimeloyl-D-alanyl-D-alanine synthetase, EC 6.3.2.10
   D-Alanyl-D-alanine + ATP + UDP-N-acetylmuramoyl-L-alanyl-D-gamma-glutamyl-meso-2,6-diaminopimelate -> ADP + H+ + Phosphate + UDP-N-acetylmuramoyl-L-alanyl-D-glutamyl-meso-2,6-diaminopimeloyl-D-alanyl-D-alanine  (cytosol)
   Genes: murF
   MetaNetX MNXR105094

3. Phospho-N-acetylmuramoyl-pentapeptide-transferase (meso-2,6-diaminopimelate), EC 2.7.8.13
   Undecaprenyl phosphate + UDP-N-acetylmuramoyl-L-alanyl-D-glutamyl-meso-2,6-diaminopimeloyl-D-alanyl-D-alanine -> Undecaprenyl-diphospho-N-acetylmuramoyl-L-alanyl-D-glutamyl-meso-2,6-diaminopimeloyl-D-alanyl-D-alanine + UMP  (cytosol)
   Genes: mraY
   MetaNetX MNXR102373

4. UDP-N-acetylglucosamine-N-acetylmuramyl-(pentapeptide)pyrophosphoryl-undecaprenol N-acetylglucosamine transferase, EC 2.4.1.227
   UDP-N-acetyl-D-glucosamine + Undecaprenyl-diphospho-N-acetylmuramoyl-L-alanyl-D-glutamyl-meso-2,6-diaminopimeloyl-D-alanyl-D-alanine -> H+ + Undecaprenyl-diphospho-N-acetylmuramoyl-(N-acetylglucosamine)-L-ala-D-glu-meso-2,6-diaminopimeloyl-D-ala-D-ala + UDP  (cytosol)
   Genes: murG
   Rhea 31228, 31227; KEGG R05032, R06174; MetaNetX MNXR139325

5. UTP-glucose-1-phosphate uridylyltransferase (irreversible), EC 2.7.7.9, 2.7.7.64
   D-Glucose 1-phosphate + H+ + UTP -> Diphosphate + UDPglucose  (cytosol)
   Genes: gtaB
   Rhea 19889, 19892; KEGG R00289; MetaNetX MNXR143121

6. Glutamine-fructose-6-phosphate transaminase, EC 2.6.1.16
   D-Fructose 6-phosphate + L-Glutamine -> D-Glucosamine 6-phosphate + L-Glutamate  (cytosol)
   Genes: glmS
   MetaNetX MNXR100107

7. Phosphoglucosamine mutase, EC 5.4.2.10
   D-Glucosamine 6-phosphate -> D-Glucosamine 1-phosphate  (cytosol)
   Genes: glmM
   Rhea 23427, 23425; KEGG R02060; MetaNetX MNXR102526

8. Glucosamine-1-phosphate N-acetyltransferase, EC 2.3.1.4, 2.3.1.157
   Acetyl-CoA + D-Glucosamine 1-phosphate -> N-Acetyl-D-glucosamine 1-phosphate + CoA + H+  (cytosol)
   Genes: glmU
   MetaNetX MNXR99841

9. UDP-N-acetylglucosamine diphosphorylase, EC 2.7.7.23
   N-Acetyl-D-glucosamine 1-phosphate + H+ + UTP -> Diphosphate + UDP-N-acetyl-D-glucosamine  (cytosol)
   Genes: glmU
   MetaNetX MNXR105033

10. UDP-N-acetylglucosamine 2-epimerase, EC 5.1.3.14
   UDP-N-acetyl-D-glucosamine -> UDP-N-acetyl-D-mannosamine  (cytosol)
   Genes: mnaA
   Rhea 17214, 17215; KEGG R00420; MetaNetX MNXR141025

11. UDP-N-acetylglucosamine 1-carboxyvinyltransferase, EC 2.5.1.7
   Phosphoenolpyruvate + UDP-N-acetyl-D-glucosamine -> Phosphate + UDP-N-acetyl-3-O-(1-carboxyvinyl)-D-glucosamine  (cytosol)
   Genes: murAA or murAB
   Rhea 18681, 18682; KEGG R00660; MetaNetX MNXR105032

12. UDP-N-acetylenolpyruvoylglucosamine reductase, EC 1.3.1.98
   H+ + NADPH + UDP-N-acetyl-3-O-(1-carboxyvinyl)-D-glucosamine -> NADP+ + UDP-N-acetylmuramate  (cytosol)
   Genes: murB
   Rhea 12251, 12250; KEGG R03192; MetaNetX MNXR141027

13. UDP-N-acetylmuramoyl-L-alanine synthetase, EC 6.3.2.8
   L-Alanine + ATP + UDP-N-acetylmuramate -> ADP + H+ + Phosphate + UDP-N-acetylmuramoyl-L-alanine  (cytosol)
   Genes: murC
   Rhea 23372, 23374; KEGG R03193; MetaNetX MNXR141024

14. UDP-N-acetylmuramoyl-L-alanyl-D-glutamate synthetase, EC 6.3.2.9
   ATP + D-Glutamate + UDP-N-acetylmuramoyl-L-alanine -> ADP + H+ + Phosphate + UDP-N-acetylmuramoyl-L-alanyl-D-glutamate  (cytosol)
   Genes: murD
   Rhea 16430, 16429; KEGG R02783; MetaNetX MNXR105038

15. UDP-N-acetylmuramoyl-L-alanyl-D-glutamyl-meso-2,6-diaminopimelate synthetase, EC 6.3.2.13
   Meso-2,6-Diaminoheptanedioate + ATP + UDP-N-acetylmuramoyl-L-alanyl-D-glutamate -> ADP + H+ + Phosphate + UDP-N-acetylmuramoyl-L-alanyl-D-gamma-glutamyl-meso-2,6-diaminopimelate  (cytosol)
   Genes: murE
   MetaNetX MNXR105013

16. Glutamate racemase, EC 5.1.1.3
   L-Glutamate -> D-Glutamate  (cytosol)
   Genes: murI or rcmE
   Rhea 12813, 12814; KEGG R00260; MetaNetX MNXR100288

17. Undecaprenyl-diphosphatase
   H2O + Undecaprenyl diphosphate -> H+ + Phosphate + Undecaprenyl phosphate  (cytosol)
   Genes: uppP
   Rhea 17069, 17070; MetaNetX MNXR105042